Glycerophospholipid metabolism in Bacteroides caccae ATCC 43185
Subsystem of EMBL GEMs Bacteroides caccae ATCC 43185, a genome-scale metabolic model of Bacteroides caccae ATCC 43185. It holds 95 reactions and 8 genes.
The model file names no subsystems; reactions are grouped by the subsystem or pathway that their identifiers have in BiGG, VMH, KEGG or MetaCyc, so a group may be only a fragment of its pathway.

1. 2-acyl-glycerophospho-ethanolamine acyltransferase (n-C16:0) (2AGPEAT160), EC 2.3.1.40
   2-Acyl-sn-glycero-3-phosphoethanolamine (n-C16:0) + ATP + Hexadecanoate (n-C16:0) -> AMP + Phosphatidylethanolamine (dihexadecanoyl, n-C16:0) + Diphosphate  (cytosol)
   Genes: WP_005676122.1

2. 2-acyl-glycerophospho-glycerol acyltransferase (n-C16:0) (2AGPGAT160)
   2-Acyl-sn-glycero-3-phosphoglycerol (n-C16:0) + ATP + Hexadecanoate (n-C16:0) -> AMP + Phosphatidylglycerol (dihexadecanoyl, n-C16:0) + Diphosphate  (cytosol)
   Genes: WP_005676122.1

3. Diacylglycerol kinase (n-C14:0) (DAGK140)
   1,2-Diacyl-sn-glycerol (ditetradecanoyl, n-C14:0) + ATP -> ADP + H+ + 1,2-ditetradecanoyl-sn-glycerol 3-phosphate  (cytosol)

4. CDP-diacylglycerol synthetase (n-C14:0) (DASYN140), EC 2.7.7.41
   CTP + H+ + 1,2-ditetradecanoyl-sn-glycerol 3-phosphate -> CDP-1,2-ditetradecanoylglycerol + Diphosphate  (cytosol)
   Genes: WP_005677086.1 or WP_005679870.1

5. Phosphatidylglycerol synthase (n-C14:0) (PGSA140)
   CDP-1,2-ditetradecanoylglycerol + Glycerol 3-phosphate -> CMP + H+ + Phosphatidylglycerophosphate (ditetradecanoyl, n-C14:0)  (cytosol)

6. Phosphatidylglycerol phosphate phosphatase (n-C14:0) (PGPP140)
   H2O + Phosphatidylglycerophosphate (ditetradecanoyl, n-C14:0) -> Phosphatidylglycerol (ditetradecanoyl, n-C14:0) + Phosphate  (cytosol)
   Genes: WP_005678615.1

7. Diacylglycerol kinase (n-C14:1) (DAGK141)
   1,2-Diacyl-sn-glycerol (ditetradec-7-enoyl, n-C14:1) + ATP -> ADP + H+ + 1,2-ditetradec-7-enoyl-sn-glycerol 3-phosphate  (cytosol)

8. CDP-diacylglycerol synthetase (n-C14:1) (DASYN141), EC 2.7.7.41
   CTP + H+ + 1,2-ditetradec-7-enoyl-sn-glycerol 3-phosphate -> CDP-1,2-ditetradec-7-enoylglycerol + Diphosphate  (cytosol)
   Genes: WP_005679870.1

9. Phosphatidylglycerol synthase (n-C14:1) (PGSA141)
   CDP-1,2-ditetradec-7-enoylglycerol + Glycerol 3-phosphate -> CMP + H+ + Phosphatidylglycerophosphate (ditetradec-7-enoyl, n-C14:1)  (cytosol)

10. Phosphatidylglycerol phosphate phosphatase (n-C14:1) (PGPP141)
   H2O + Phosphatidylglycerophosphate (ditetradec-7-enoyl, n-C14:1) -> Phosphatidylglycerol (ditetradec-7-enoyl, n-C14:1) + Phosphate  (cytosol)
   Genes: WP_005678615.1

11. Diacylglycerol kinase (n-C16:0) (DAGK160), EC 2.7.1.107
   1,2-Diacyl-sn-glycerol (dihexadecanoyl, n-C16:0) + ATP -> ADP + H+ + 1,2-dihexadecanoyl-sn-glycerol 3-phosphate  (cytosol)

12. CDP-diacylglycerol synthetase (n-C16:0) (DASYN160), EC 2.7.7.41
   CTP + H+ + 1,2-dihexadecanoyl-sn-glycerol 3-phosphate -> CDP-1,2-dihexadecanoylglycerol + Diphosphate  (cytosol)
   Genes: WP_005677086.1 or WP_005679870.1

13. Phosphatidylglycerol synthase (n-C16:0) (PGSA160), EC 2.7.8.5
   CDP-1,2-dihexadecanoylglycerol + Glycerol 3-phosphate -> CMP + H+ + Phosphatidylglycerophosphate (dihexadecanoyl, n-C16:0)  (cytosol)

14. Diacylglycerol kinase (n-C16:1) (DAGK161)
   1,2-Diacyl-sn-glycerol (dihexadec-9-enoyl, n-C16:1) + ATP -> ADP + H+ + 1,2-dihexadec-9-enoyl-sn-glycerol 3-phosphate  (cytosol)

15. CDP-diacylglycerol synthetase (n-C16:1) (DASYN161), EC 2.7.7.41
   CTP + H+ + 1,2-dihexadec-9-enoyl-sn-glycerol 3-phosphate -> CDP-1,2-dihexadec-9-enoylglycerol + Diphosphate  (cytosol)
   Genes: WP_005677086.1 or WP_005679870.1

16. Phosphatidylglycerol synthase (n-C16:1) (PGSA161), EC 2.7.8.5
   CDP-1,2-dihexadec-9-enoylglycerol + Glycerol 3-phosphate -> CMP + H+ + Phosphatidylglycerophosphate (dihexadec-9-enoyl, n-C16:1)  (cytosol)

17. Phosphatidylglycerol phosphate phosphatase (n-C16:1) (PGPP161), EC 3.1.3.27
   H2O + Phosphatidylglycerophosphate (dihexadec-9-enoyl, n-C16:1) -> Phosphatidylglycerol (dihexadec-9-enoyl, n-C16:1) + Phosphate  (cytosol)
   Genes: WP_005678615.1

18. Phosphatidylserine syntase (n-C16:1) (PSSA161), EC 2.7.8.8
   CDP-1,2-dihexadec-9-enoylglycerol + L-Serine -> CMP + H+ + Phosphatidylserine (dihexadec-9-enoyl, n-C16:1)  (cytosol)

19. Phosphatidylserine decarboxylase (n-C16:1) (PSD161), EC 4.1.1.65
   H+ + Phosphatidylserine (dihexadec-9-enoyl, n-C16:1) -> CO2 + Phosphatidylethanolamine (dihexadec-9enoyl, n-C16:1)  (cytosol)
   Genes: WP_005678671.1

20. Lysophospholipase L2 (2-acylglycerophosphoethanolamine, n-C16:1) (LPLIPAL2E161)
   2-Acyl-sn-glycero-3-phosphoethanolamine (n-C16:1) + H2O -> Sn-Glycero-3-phosphoethanolamine + H+ + Hexadecenoate (n-C16:1)  (cytosol)

21. Glycerophosphodiester phosphodiesterase (Glycerophosphoethanolamine) (GPDDA2), EC 3.1.4.46
   Sn-Glycero-3-phosphoethanolamine + H2O -> Ethanolamine + Glycerol 3-phosphate + H+  (cytosol)
   Genes: WP_085959267.1

22. Glycerol-3-phosphate acyltransferase (C12:0) (G3PAT120), EC 2.3.1.15
   Dodecanoyl-ACP (n-C12:0ACP) + Glycerol 3-phosphate -> 1-dodecanoyl-sn-glycerol 3-phosphate + Acyl carrier protein  (cytosol)

23. 1-tetradecanoyl-sn-glycerol 3-phosphate O-acyltransferase (n-C12:0) (AGPAT120), EC 2.3.1.51
   1-dodecanoyl-sn-glycerol 3-phosphate + Dodecanoyl-ACP (n-C12:0ACP) -> Acyl carrier protein + 1,2-didodecanoyl-sn-glycerol 3-phosphate  (cytosol)
   Genes: WP_005677790.1

24. CDP-diacylglycerol synthetase (n-C12:0) (DASYN120), EC 2.7.7.41
   CTP + H+ + 1,2-didodecanoyl-sn-glycerol 3-phosphate -> CDP-1,2-didodecanoylglycerol + Diphosphate  (cytosol)
   Genes: WP_005677086.1 or WP_005679870.1

25. Phosphatidylglycerol synthase (n-C12:0) (PGSA120), EC 2.7.8.5
   CDP-1,2-didodecanoylglycerol + Glycerol 3-phosphate -> CMP + H+ + Phosphatidylglycerophosphate (didodecanoyl, n-C12:0)  (cytosol)

26. Phosphatidylglycerol phosphate phosphatase (n-C14:0) (PGPP120), EC 3.1.3.27
   H2O + Phosphatidylglycerophosphate (didodecanoyl, n-C12:0) -> Phosphatidylglycerol (didodecanoyl, n-C12:0) + Phosphate  (cytosol)
   Genes: WP_005678615.1

27. Glycerol-3-phosphate acyltransferase (C14:0) (G3PAT140), EC 2.3.1.15
   Glycerol 3-phosphate + Myristoyl-ACP (n-C14:0ACP) -> 1-tetradecanoyl-sn-glycerol 3-phosphate + Acyl carrier protein  (cytosol)

28. 1-tetradecanoyl-sn-glycerol 3-phosphate O-acyltransferase (n-C14:0) (AGPAT140), EC 2.3.1.51
   1-tetradecanoyl-sn-glycerol 3-phosphate + Myristoyl-ACP (n-C14:0ACP) -> Acyl carrier protein + 1,2-ditetradecanoyl-sn-glycerol 3-phosphate  (cytosol)
   Genes: WP_005677790.1

29. Glycerol-3-phosphate acyltransferase (C14:1) (G3PAT141), EC 2.3.1.15
   Glycerol 3-phosphate + Cis-tetradec-7-enoyl-[acyl-carrier protein] (n-C14:1) -> 1-tetradec-7-enoyl-sn-glycerol 3-phosphate + Acyl carrier protein  (cytosol)

30. 1-tetradec-7-enoyl-sn-glycerol 3-phosphate O-acyltransferase (n-C14:1) (AGPAT141), EC 2.3.1.51
   1-tetradec-7-enoyl-sn-glycerol 3-phosphate + Cis-tetradec-7-enoyl-[acyl-carrier protein] (n-C14:1) -> Acyl carrier protein + 1,2-ditetradec-7-enoyl-sn-glycerol 3-phosphate  (cytosol)
   Genes: WP_005677790.1

31. Glycerol-3-phosphate acyltransferase (C16:0) (G3PAT160), EC 2.3.1.15
   Glycerol 3-phosphate + Palmitoyl-ACP (n-C16:0ACP) -> 1-hexadecanoyl-sn-glycerol 3-phosphate + Acyl carrier protein  (cytosol)

32. 1-hexadecanoyl-sn-glycerol 3-phosphate O-acyltransferase (n-C16:0) (AGPAT160), EC 2.3.1.51
   1-hexadecanoyl-sn-glycerol 3-phosphate + Palmitoyl-ACP (n-C16:0ACP) -> Acyl carrier protein + 1,2-dihexadecanoyl-sn-glycerol 3-phosphate  (cytosol)
   Genes: WP_005677790.1

33. Glycerol-3-phosphate acyltransferase (C16:1) (G3PAT161), EC 2.3.1.15
   Glycerol 3-phosphate + Cis-hexadec-9-enoyl-[acyl-carrier protein] (n-C16:1) -> 1-hexadec-9-enoyl-sn-glycerol 3-phosphate + Acyl carrier protein  (cytosol)

34. 1-hexadec-7-enoyl-sn-glycerol 3-phosphate O-acyltransferase (n-C16:1) (AGPAT161), EC 2.3.1.51
   1-hexadec-9-enoyl-sn-glycerol 3-phosphate + Cis-hexadec-9-enoyl-[acyl-carrier protein] (n-C16:1) -> Acyl carrier protein + 1,2-dihexadec-9-enoyl-sn-glycerol 3-phosphate  (cytosol)
   Genes: WP_005677790.1

35. Glycerol-3-phosphate acyltransferase (C18:0) (G3PAT180), EC 2.3.1.15
   Glycerol 3-phosphate + Octadecanoyl-ACP (n-C18:0ACP) -> 1-octadecanoyl-sn-glycerol 3-phosphate + Acyl carrier protein  (cytosol)

36. 1-octadecanoyl-sn-glycerol 3-phosphate O-acyltransferase (n-C18:0) (AGPAT180), EC 2.3.1.51
   1-octadecanoyl-sn-glycerol 3-phosphate + Octadecanoyl-ACP (n-C18:0ACP) -> Acyl carrier protein + 1,2-dioctadecanoyl-sn-glycerol 3-phosphate  (cytosol)
   Genes: WP_005677790.1

37. CDP-diacylglycerol synthetase (n-C18:0) (DASYN180), EC 2.7.7.41
   CTP + H+ + 1,2-dioctadecanoyl-sn-glycerol 3-phosphate -> CDP-1,2-dioctadecanoylglycerol + Diphosphate  (cytosol)
   Genes: WP_005677086.1 or WP_005679870.1

38. Phosphatidylglycerol synthase (n-C18:0) (PGSA180), EC 2.7.8.5
   CDP-1,2-dioctadecanoylglycerol + Glycerol 3-phosphate -> CMP + H+ + Phosphatidylglycerophosphate (dioctadecanoyl, n-C18:0)  (cytosol)

39. Phosphatidylglycerol phosphate phosphatase (n-C18:0) (PGPP180), EC 3.1.3.27
   H2O + Phosphatidylglycerophosphate (dioctadecanoyl, n-C18:0) -> Phosphatidylglycerol (dioctadecanoyl, n-C18:0) + Phosphate  (cytosol)
   Genes: WP_005678615.1

40. Glycerol-3-phosphate acyltransferase (C18:1) (G3PAT181), EC 2.3.1.15
   Glycerol 3-phosphate + Cis-octadec-11-enoyl-[acyl-carrier protein] (n-C18:1) -> 1-octadec-11-enoyl-sn-glycerol 3-phosphate + Acyl carrier protein  (cytosol)

41. 1-octadec-7-enoyl-sn-glycerol 3-phosphate O-acyltransferase (n-C18:1) (AGPAT181), EC 2.3.1.51
   1-octadec-11-enoyl-sn-glycerol 3-phosphate + Cis-octadec-11-enoyl-[acyl-carrier protein] (n-C18:1) -> Acyl carrier protein + 1,2-dioctadec-11-enoyl-sn-glycerol 3-phosphate  (cytosol)
   Genes: WP_005677790.1

42. CDP-diacylglycerol synthetase (n-C18:1) (DASYN181), EC 2.7.7.41
   CTP + H+ + 1,2-dioctadec-11-enoyl-sn-glycerol 3-phosphate -> CDP-1,2-dioctadec-11-enoylglycerol + Diphosphate  (cytosol)
   Genes: WP_005677086.1 or WP_005679870.1

43. Phosphatidylglycerol synthase (n-C18:1) (PGSA181), EC 2.7.8.5
   CDP-1,2-dioctadec-11-enoylglycerol + Glycerol 3-phosphate -> CMP + H+ + Phosphatidylglycerophosphate (dioctadec-11-enoyl, n-C18:1)  (cytosol)

44. Phosphatidylglycerol phosphate phosphatase (n-C18:1) (PGPP181), EC 3.1.3.27
   H2O + Phosphatidylglycerophosphate (dioctadec-11-enoyl, n-C18:1) -> Phosphatidylglycerol (dioctadec-11-enoyl, n-C18:1) + Phosphate  (cytosol)
   Genes: WP_005678615.1

45. Glycerol-3-phosphate dehydrogenase (NAD) (G3PD1), EC 1.1.1.94
   Glycerol 3-phosphate + NAD+ <-> Dihydroxyacetone phosphate + H+ + NADH  (cytosol)
   Genes: WP_005678814.1

46. Lysophospholipase L2 (2-acylglycerophosphoglycerol, n-C12:0) (LPLIPAL2G120)
   2-Acyl-sn-glycero-3-phosphoglycerol (n-C12:0) + H2O -> Dodecanoate (n-C12:0) + Glycerophosphoglycerol + H+  (cytosol)

47. 2-acyl-glycerophospho-ethanolamine acyltransferase (n-C12:0) (2AGPEAT120)
   2-Acyl-sn-glycero-3-phosphoethanolamine (n-C12:0) + ATP + Dodecanoate (n-C12:0) -> AMP + Phosphatidylethanolamine (didodecanoyl, n-C12:0) + Diphosphate  (cytosol)
   Genes: WP_005676122.1

48. 2-acyl-glycerophospho-glycerol acyltransferase (n-C12:0) (2AGPGAT120)
   2-Acyl-sn-glycero-3-phosphoglycerol (n-C12:0) + ATP + Dodecanoate (n-C12:0) -> AMP + Phosphatidylglycerol (didodecanoyl, n-C12:0) + Diphosphate  (cytosol)
   Genes: WP_005676122.1

49. Glycerophosphodiester phosphodiesterase (Glycerophosphoglycerol) (GPDDA4), EC 3.1.4.46
   Glycerophosphoglycerol + H2O -> Glycerol + Glycerol 3-phosphate + H+  (cytosol)
   Genes: WP_085959267.1

50. Lysophospholipase L2 (2-acylglycerophosphoglycerol, n-C14:0) (LPLIPAL2G140)
   2-Acyl-sn-glycero-3-phosphoglycerol (n-C14:0) + H2O -> Glycerophosphoglycerol + H+ + Tetradecanoate (n-C14:0)  (cytosol)

51. 2-acyl-glycerophospho-ethanolamine acyltransferase (n-C14:0) (2AGPEAT140)
   2-Acyl-sn-glycero-3-phosphoethanolamine (n-C14:0) + ATP + Tetradecanoate (n-C14:0) -> AMP + Phosphatidylethanolamine (ditetradecanoyl, n-C14:0) + Diphosphate  (cytosol)
   Genes: WP_005676122.1

52. 2-acyl-glycerophospho-glycerol acyltransferase (n-C14:0) (2AGPGAT140)
   2-Acyl-sn-glycero-3-phosphoglycerol (n-C14:0) + ATP + Tetradecanoate (n-C14:0) -> AMP + Phosphatidylglycerol (ditetradecanoyl, n-C14:0) + Diphosphate  (cytosol)
   Genes: WP_005676122.1

53. Lysophospholipase L2 (2-acylglycerophosphoglycerol, n-C14:1) (LPLIPAL2G141)
   2-Acyl-sn-glycero-3-phosphoglycerol (n-C14:1) + H2O -> Glycerophosphoglycerol + H+ + Tetradecenoate (n-C14:1)  (cytosol)

54. 2-acyl-glycerophospho-ethanolamine acyltransferase (n-C14:1) (2AGPEAT141)
   2-Acyl-sn-glycero-3-phosphoethanolamine (n-C14:1) + ATP + Tetradecenoate (n-C14:1) -> AMP + Phosphatidylethanolamine (ditetradec-7-enoyl, n-C14:1) + Diphosphate  (cytosol)
   Genes: WP_005676122.1

55. 2-acyl-glycerophospho-glycerol acyltransferase (n-C14:1) (2AGPGAT141)
   2-Acyl-sn-glycero-3-phosphoglycerol (n-C14:1) + ATP + Tetradecenoate (n-C14:1) -> AMP + Phosphatidylglycerol (ditetradec-7-enoyl, n-C14:1) + Diphosphate  (cytosol)
   Genes: WP_005676122.1

56. Lysophospholipase L2 (2-acylglycerophosphoglycerol, n-C18:0) (LPLIPAL2G180)
   2-Acyl-sn-glycero-3-phosphoglycerol (n-C18:0) + H2O -> Glycerophosphoglycerol + H+ + Octadecanoate (n-C18:0)  (cytosol)

57. 2-acyl-glycerophospho-ethanolamine acyltransferase (n-C18:0) (2AGPEAT180), EC 2.3.1.40
   2-Acyl-sn-glycero-3-phosphoethanolamine (n-C18:0) + ATP + Octadecanoate (n-C18:0) -> AMP + Phosphatidylethanolamine (dioctadecanoyl, n-C18:0) + Diphosphate  (cytosol)
   Genes: WP_005676122.1

58. 2-acyl-glycerophospho-glycerol acyltransferase (n-C18:0) (2AGPGAT180)
   2-Acyl-sn-glycero-3-phosphoglycerol (n-C18:0) + ATP + Octadecanoate (n-C18:0) -> AMP + Phosphatidylglycerol (dioctadecanoyl, n-C18:0) + Diphosphate  (cytosol)
   Genes: WP_005676122.1

59. Lysophospholipase L2 (2-acylglycerophosphoglycerol, n-C18:1) (LPLIPAL2G181)
   2-Acyl-sn-glycero-3-phosphoglycerol (n-C18:1) + H2O -> Glycerophosphoglycerol + H+ + Octadecenoate (n-C18:1)  (cytosol)

60. 2-acyl-glycerophospho-ethanolamine acyltransferase (n-C18:1) (2AGPEAT181)
   2-Acyl-sn-glycero-3-phosphoethanolamine (n-C18:1) + ATP + Octadecenoate (n-C18:1) -> AMP + Phosphatidylethanolamine (dioctadec-11-enoyl, n-C18:1) + Diphosphate  (cytosol)
   Genes: WP_005676122.1

61. 2-acyl-glycerophospho-glycerol acyltransferase (n-C18:1) (2AGPGAT181)
   2-Acyl-sn-glycero-3-phosphoglycerol (n-C18:1) + ATP + Octadecenoate (n-C18:1) -> AMP + Phosphatidylglycerol (dioctadec-11-enoyl, n-C18:1) + Diphosphate  (cytosol)
   Genes: WP_005676122.1

62. Phosphatidate phosphatase (periplasmic, n-C16:0) (PAPA160pp), EC 3.1.3.4
   H2O + 1,2-dihexadecanoyl-sn-glycerol 3-phosphate -> 1,2-Diacyl-sn-glycerol (dihexadecanoyl, n-C16:0) + Phosphate  (periplasm)

63. Phosphatidylglycerol phosphate phosphatase (periplasm, n-C14:0) (PGPP120pp), EC 3.1.3.27
   H2O + Phosphatidylglycerophosphate (didodecanoyl, n-C12:0) -> Phosphatidylglycerol (didodecanoyl, n-C12:0) + Phosphate  (periplasm)
   Genes: WP_005678615.1

64. Phospholipase A1 (phosphatidylglycerol, n-C12:0) (periplasm) (PLIPA1G120pp)
   H2O + Phosphatidylglycerol (didodecanoyl, n-C12:0) -> 2-Acyl-sn-glycero-3-phosphoglycerol (n-C12:0) + Dodecanoate (n-C12:0) + H+  (periplasm)

65. Phosphatidylglycerol phosphate phosphatase (periplasm, n-C14:0) (PGPP140pp)
   H2O + Phosphatidylglycerophosphate (ditetradecanoyl, n-C14:0) -> Phosphatidylglycerol (ditetradecanoyl, n-C14:0) + Phosphate  (periplasm)
   Genes: WP_005678615.1

66. Cardiolipin synthase (periplasmic, n-C14:0) (CLPNS140pp)
   2 Phosphatidylglycerol (ditetradecanoyl, n-C14:0) <-> Cardiolipin (tetratetradecanoyl, n-C14:0) + Glycerol  (periplasm)

67. Cardiolipin hydrolase (periplasm, n-C14:0) (CLPNH140pp)
   Cardiolipin (tetratetradecanoyl, n-C14:0) + H2O -> H+ + 1,2-ditetradecanoyl-sn-glycerol 3-phosphate + Phosphatidylglycerol (ditetradecanoyl, n-C14:0)  (periplasm)

68. Phosphatidate phosphatase (periplasmic, n-C14:0) (PAPA140pp)
   H2O + 1,2-ditetradecanoyl-sn-glycerol 3-phosphate -> 1,2-Diacyl-sn-glycerol (ditetradecanoyl, n-C14:0) + Phosphate  (periplasm)

69. Phospholipase A1 (phosphatidylglycerol, n-C14:0) (periplasm) (PLIPA1G140pp)
   H2O + Phosphatidylglycerol (ditetradecanoyl, n-C14:0) -> 2-Acyl-sn-glycero-3-phosphoglycerol (n-C14:0) + H+ + Tetradecanoate (n-C14:0)  (periplasm)

70. Cardiolipin synthase (periplasmic, n-C14:1) (CLPNS141pp)
   2 Phosphatidylglycerol (ditetradec-7-enoyl, n-C14:1) <-> Cardiolipin (tetratetradec-7-enoyl, n-C14:1) + Glycerol  (periplasm)

71. Cardiolipin hydrolase (periplasm, n-C14:1) (CLPNH141pp)
   Cardiolipin (tetratetradec-7-enoyl, n-C14:1) + H2O -> H+ + 1,2-ditetradec-7-enoyl-sn-glycerol 3-phosphate + Phosphatidylglycerol (ditetradec-7-enoyl, n-C14:1)  (periplasm)

72. Phosphatidate phosphatase (periplasmic, n-C14:1) (PAPA141pp)
   H2O + 1,2-ditetradec-7-enoyl-sn-glycerol 3-phosphate -> 1,2-Diacyl-sn-glycerol (ditetradec-7-enoyl, n-C14:1) + Phosphate  (periplasm)

73. Phospholipase A1 (phosphatidylglycerol, n-C14:1) (periplasm) (PLIPA1G141pp)
   H2O + Phosphatidylglycerol (ditetradec-7-enoyl, n-C14:1) -> 2-Acyl-sn-glycero-3-phosphoglycerol (n-C14:1) + H+ + Tetradecenoate (n-C14:1)  (periplasm)

74. Cardiolipin synthase (periplasmic, n-C16:1) (CLPNS161pp)
   2 Phosphatidylglycerol (dihexadec-9-enoyl, n-C16:1) <-> Cardiolipin (tetrahexadec-9-enoyl, n-C16:1) + Glycerol  (periplasm)

75. Cardiolipin hydrolase (periplasm, n-C16:1) (CLPNH161pp)
   Cardiolipin (tetrahexadec-9-enoyl, n-C16:1) + H2O -> H+ + 1,2-dihexadec-9-enoyl-sn-glycerol 3-phosphate + Phosphatidylglycerol (dihexadec-9-enoyl, n-C16:1)  (periplasm)

76. Phosphatidate phosphatase (periplasmic, n-C16:1) (PAPA161pp)
   H2O + 1,2-dihexadec-9-enoyl-sn-glycerol 3-phosphate -> 1,2-Diacyl-sn-glycerol (dihexadec-9-enoyl, n-C16:1) + Phosphate  (periplasm)

77. Phospholipase A2 (phosphatidylglycerol, n-C16:1) (periplasm) (PLIPA2G161pp)
   H2O + Phosphatidylglycerol (dihexadec-9-enoyl, n-C16:1) -> 1-Acyl-sn-glycero-3-phosphoglycerol (n-C16:1) + H+ + Hexadecenoate (n-C16:1)  (periplasm)

78. Lysophospholipase L1 (2-acylglycerophosphoglycerol, n-C16:1) (periplasm) (LPLIPAL1G161pp)
   1-Acyl-sn-glycero-3-phosphoglycerol (n-C16:1) + H2O -> Glycerophosphoglycerol + H+ + Hexadecenoate (n-C16:1)  (periplasm)

79. Phosphatidylglycerol phosphate phosphatase (periplasm, n-C14:1) (PGPP141pp)
   H2O + Phosphatidylglycerophosphate (ditetradec-7-enoyl, n-C14:1) -> Phosphatidylglycerol (ditetradec-7-enoyl, n-C14:1) + Phosphate  (periplasm)
   Genes: WP_005678615.1

80. Phosphatidylglycerol phosphate phosphatase (periplasm, n-C16:0) (PGPP160pp), EC 3.1.3.27
   H2O + Phosphatidylglycerophosphate (dihexadecanoyl, n-C16:0) -> Phosphatidylglycerol (dihexadecanoyl, n-C16:0) + Phosphate  (periplasm)
   Genes: WP_005678615.1

81. Phospholipase A1 (phosphatidylglycerol, n-C16:0) (periplasm) (PLIPA1G160pp)
   H2O + Phosphatidylglycerol (dihexadecanoyl, n-C16:0) -> 2-Acyl-sn-glycero-3-phosphoglycerol (n-C16:0) + H+ + Hexadecanoate (n-C16:0)  (periplasm)

82. Phospholipase A2 (phosphatidylglycerol, n-C16:0) (periplasm) (PLIPA2G160pp)
   H2O + Phosphatidylglycerol (dihexadecanoyl, n-C16:0) -> 1-Acyl-sn-glycero-3-phosphoglycerol (n-C16:0) + H+ + Hexadecanoate (n-C16:0)  (periplasm)

83. Lysophospholipase L1 (2-acylglycerophosphoglycerol, n-C16:0) (periplasm) (LPLIPAL1G160pp)
   1-Acyl-sn-glycero-3-phosphoglycerol (n-C16:0) + H2O -> Glycerophosphoglycerol + H+ + Hexadecanoate (n-C16:0)  (periplasm)

84. Phosphatidylglycerol phosphate phosphatase (periplasm, n-C16:1) (PGPP161pp), EC 3.1.3.27
   H2O + Phosphatidylglycerophosphate (dihexadec-9-enoyl, n-C16:1) -> Phosphatidylglycerol (dihexadec-9-enoyl, n-C16:1) + Phosphate  (periplasm)
   Genes: WP_005678615.1

85. Phosphatidylglycerol phosphate phosphatase (periplasm, n-C18:0) (PGPP180pp), EC 3.1.3.27
   H2O + Phosphatidylglycerophosphate (dioctadecanoyl, n-C18:0) -> Phosphatidylglycerol (dioctadecanoyl, n-C18:0) + Phosphate  (periplasm)
   Genes: WP_005678615.1

86. Phospholipase A1 (phosphatidylglycerol, n-C18:0) (periplasm) (PLIPA1G180pp)
   H2O + Phosphatidylglycerol (dioctadecanoyl, n-C18:0) -> 2-Acyl-sn-glycero-3-phosphoglycerol (n-C18:0) + H+ + Octadecanoate (n-C18:0)  (periplasm)

87. Phosphatidylglycerol phosphate phosphatase (periplasm, n-C18:1) (PGPP181pp), EC 3.1.3.27
   H2O + Phosphatidylglycerophosphate (dioctadec-11-enoyl, n-C18:1) -> Phosphatidylglycerol (dioctadec-11-enoyl, n-C18:1) + Phosphate  (periplasm)
   Genes: WP_005678615.1

88. Phospholipase A1 (phosphatidylglycerol, n-C18:1) (periplasm) (PLIPA1G181pp)
   H2O + Phosphatidylglycerol (dioctadec-11-enoyl, n-C18:1) -> 2-Acyl-sn-glycero-3-phosphoglycerol (n-C18:1) + H+ + Octadecenoate (n-C18:1)  (periplasm)

89. Phospholipase A1 (phosphatidylethanolamine, n-C12:0) (periplasm) (PLIPA1E120pp)
   H2O + Phosphatidylethanolamine (didodecanoyl, n-C12:0) -> 2-Acyl-sn-glycero-3-phosphoethanolamine (n-C12:0) + Dodecanoate (n-C12:0) + H+  (periplasm)

90. Phospholipase A1 (phosphatidylethanolamine, n-C14:0) (periplasm) (PLIPA1E140pp)
   H2O + Phosphatidylethanolamine (ditetradecanoyl, n-C14:0) -> 2-Acyl-sn-glycero-3-phosphoethanolamine (n-C14:0) + H+ + Tetradecanoate (n-C14:0)  (periplasm)

91. Phospholipase A1 (phosphatidylethanolamine, n-C14:1) (periplasm) (PLIPA1E141pp)
   H2O + Phosphatidylethanolamine (ditetradec-7-enoyl, n-C14:1) -> 2-Acyl-sn-glycero-3-phosphoethanolamine (n-C14:1) + H+ + Tetradecenoate (n-C14:1)  (periplasm)

92. Phospholipase A1 (phosphatidylethanolamine, n-C16:0) (periplasm) (PLIPA1E160pp), EC 3.1.1.32
   H2O + Phosphatidylethanolamine (dihexadecanoyl, n-C16:0) -> 2-Acyl-sn-glycero-3-phosphoethanolamine (n-C16:0) + H+ + Hexadecanoate (n-C16:0)  (periplasm)

93. Phospholipase A1 (phosphatidylethanolamine, n-C16:1) (periplasm) (PLIPA1E161pp)
   H2O + Phosphatidylethanolamine (dihexadec-9enoyl, n-C16:1) -> 2-Acyl-sn-glycero-3-phosphoethanolamine (n-C16:1) + H+ + Hexadecenoate (n-C16:1)  (periplasm)

94. Phospholipase A1 (phosphatidylethanolamine, n-C18:0) (periplasm) (PLIPA1E180pp), EC 3.1.1.32
   H2O + Phosphatidylethanolamine (dioctadecanoyl, n-C18:0) -> 2-Acyl-sn-glycero-3-phosphoethanolamine (n-C18:0) + H+ + Octadecanoate (n-C18:0)  (periplasm)

95. Phospholipase A1 (phosphatidylethanolamine, n-C18:1) (periplasm) (PLIPA1E181pp)
   H2O + Phosphatidylethanolamine (dioctadec-11-enoyl, n-C18:1) -> 2-Acyl-sn-glycero-3-phosphoethanolamine (n-C18:1) + H+ + Octadecenoate (n-C18:1)  (periplasm)